Nicotinate and nicotinamide metabolism in an organism or community that the file does not name
Subsystem of GCF_009696405.1 (pascalaldo/bigg_models_data), a genome-scale metabolic model of an organism or community that the file does not name. It holds 3 reactions and 2 genes.
The model file names no subsystems; reactions are grouped by the subsystem or pathway that their identifiers have in BiGG, VMH, KEGG or MetaCyc, so a group may be only a fragment of its pathway.

1. L-aspartate oxidase (ASPO2), EC 1.4.1.21
   L-Aspartate + Nicotinamide adenine dinucleotide -> 2 H+ + Iminoaspartate + Nicotinamide adenine dinucleotide - reduced  (cytosol)
   Genes: CLOINNGCF_009696405_13140

2. L-aspartate oxidase (ASPO2y), EC 1.4.1.21
   L-Aspartate + Nicotinamide adenine dinucleotide phosphate -> 2 H+ + Iminoaspartate + Nicotinamide adenine dinucleotide phosphate - reduced  (cytosol)
   Genes: CLOINNGCF_009696405_13140

3. NAPRTase (rev) (NAPRT), EC 2.4.2.11
   H+ + Nicotinate + 5-Phospho-alpha-D-ribose 1-diphosphate <-> Nicotinate D-ribonucleotide + Diphosphate  (cytosol)
   Genes: CLOINNGCF_009696405_15095